One subsystem of Enterococcus_faecalis (RamanLab/Metabolic-Modelling-of-the-ISS-Microbiome), a genome-scale metabolic model of Enterococcus faecalis: 3 reactions and 1 gene.
The model file names no subsystems; reactions are grouped by the subsystem or pathway that their identifiers have in BiGG, VMH, KEGG or MetaCyc, so a group may be only a fragment of its pathway.

1. GTP 7,8-8,9-dihydrolase, EC 3.5.4.16
   H2O + GTP -> Formate + H+ + 7,8-Dihydroneopterin 3'-triphosphate  (cytosol)
   Genes: EA94_RS12890

2. 1,4-dihydroxy-2-naphthoate octaprenyltransferase, EC 2.5.1.74
   Farnesylfarnesylgeraniol + 1-4-Dihydroxy-2-naphthoate -> 2-Demethylmenaquinol 8 + PPi + CO2  (cytosol)

3. S-adenosylmethione:2-demthylmenaquinole methyltransferase (menaquinone 8), EC 2.1.1.163
   2-Demethylmenaquinol 8 + S-Adenosyl-L-methionine -> S-Adenosyl-homocysteine + H+ + Menaquinol 8  (cytosol)

Subsystem: superpathway of chorismate metabolism